bin27_SPAdes_re-assembly_contigs.fa_assembly.RAST.mdl (vicru93/Community-scale-metabolic-modelling-in-AD), a genome-scale metabolic model of an organism or community that the file does not name: subsystems with one or two reactions
The model file names no subsystems; reactions are grouped by the subsystem or pathway that their identifiers have in BiGG, VMH, KEGG or MetaCyc, so a group may be only a fragment of its pathway.

- H2O + gly-asp-L <=> Glycine + L-Aspartate in the cytosol. aminopeptidase (EC 3.4.13.18), encoded by bin27_SPAdes_re-assembly_contigs.fa_assembly.RAST.CDS.2202_mRNA and bin27_SPAdes_re-assembly_contigs.fa_assembly.RAST.CDS.2202.
- H2O + gly-glu-L <=> L-Glutamate + Glycine in the cytosol. methionyl aminopeptidase, encoded by bin27_SPAdes_re-assembly_contigs.fa_assembly.RAST.CDS.2202_mRNA and bin27_SPAdes_re-assembly_contigs.fa_assembly.RAST.CDS.2202.
Subsystem: Amino Acid Metabolism

- H2O + PPi => 2 Phosphate + H+ in the cytosol. diphosphate phosphohydrolase (EC 3.6.1.1), encoded by bin27_SPAdes_re-assembly_contigs.fa_assembly.RAST.CDS.1851 and bin27_SPAdes_re-assembly_contigs.fa_assembly.RAST.CDS.1851_mRNA.
Subsystem: (aminomethyl)phosphonate degradation

- NAD + Glycerol <=> NADH + H+ + Glycerone in the cytosol. glycerol:NAD+ 2-oxidoreductase (EC 1.1.1.6), encoded by bin27_SPAdes_re-assembly_contigs.fa_assembly.RAST.CDS.1843_mRNA and bin27_SPAdes_re-assembly_contigs.fa_assembly.RAST.CDS.1843.
Subsystem: Glycerolipid metabolism

- NADH + H+ + Menaquinone 8 => NAD + Menaquinol 8 in the cytosol. NADH dehydrogenase (menaquinone-8 & 0 protons) (EC 1.6.5.3), encoded by bin27_SPAdes_re-assembly_contigs.fa_assembly.RAST.CDS.941_mRNA and bin27_SPAdes_re-assembly_contigs.fa_assembly.RAST.CDS.941.
- NADH + H+ + 2-Demethylmenaquinone 8 => NAD + 2-Demethylmenaquinol 8 in the cytosol. quinone reductase (EC 1.6.5.3, 1.6.5.2), encoded by bin27_SPAdes_re-assembly_contigs.fa_assembly.RAST.CDS.941_mRNA and bin27_SPAdes_re-assembly_contigs.fa_assembly.RAST.CDS.941.
Subsystem: Oxidative Phosphorylation

- H2O + Estrone 3-sulfate <=> Sulfate + H+ + Estrone in the cytosol. Estrone 3-sulfate sulfohydrolase (EC 3.1.6.2, 3.1.6.1), encoded by bin27_SPAdes_re-assembly_contigs.fa_assembly.RAST.CDS.794_mRNA and bin27_SPAdes_re-assembly_contigs.fa_assembly.RAST.CDS.794.
Subsystem: Steroid hormone biosynthesis

- Pyruvate + L-Aspartate4-semialdehyde => 2 H2O + H+ + Dihydrodipicolinate in the cytosol. L-Aspartate-4-semialdehyde hydro-lyase (adding pyruvate and cyclizing) (EC 4.2.1.52), encoded by bin27_SPAdes_re-assembly_contigs.fa_assembly.RAST.CDS.1263 and bin27_SPAdes_re-assembly_contigs.fa_assembly.RAST.CDS.1263_mRNA.
Subsystem: L-lysine biosynthesis I

- ATP + NH3 + Undecaprenyl-diphospho-N-acetylmuramoyl-(N-acetylglucosamine)-L-alanyl-D-glutamyl-L-lysyl-D-alanyl-D-alanine => ADP + Phosphate + H+ + Undecaprenyl-diphospho-N-acetylmuramoyl-(N-acetylglucosamine)-L-alanyl-D-glutaminyl-L-lysyl-D-alanyl-D-alanine in the cytosol. Undecaprenyl-diphospho-N-acetylmuramoyl-(N-acetylglucosamine)- (EC 6.3.1.2), encoded by bin27_SPAdes_re-assembly_contigs.fa_assembly.RAST.CDS.2561 and bin27_SPAdes_re-assembly_contigs.fa_assembly.RAST.CDS.93 and bin27_SPAdes_re-assembly_contigs.fa_assembly.RAST.CDS.93_mRNA and bin27_SPAdes_re-assembly_contigs.fa_assembly.RAST.CDS.2561_mRNA.
Subsystem: Peptidoglycan Metabolism

- H2O + Acetyl-CoA + Acetoacetyl-CoA => CoA + H+ + HMG-CoA in the cytosol. acetyl-CoA:acetoacetyl-CoA C-acetyltransferase (thioester-hydrolysing, carboxymethyl-forming) (EC 4.1.3.5, 2.3.3.10), encoded by bin27_SPAdes_re-assembly_contigs.fa_assembly.RAST.CDS.1860_mRNA and bin27_SPAdes_re-assembly_contigs.fa_assembly.RAST.CDS.607 and bin27_SPAdes_re-assembly_contigs.fa_assembly.RAST.CDS.1860 and bin27_SPAdes_re-assembly_contigs.fa_assembly.RAST.CDS.607_mRNA.
Subsystem: Synthesis and degradation of ketone bodies

- UTP + Glucose-1-phosphate => PPi + UDP-glucose in the cytosol. UTP:alpha-D-glucose-1-phosphate uridylyltransferase (EC 2.7.7.9), encoded by bin27_SPAdes_re-assembly_contigs.fa_assembly.RAST.CDS.273 and bin27_SPAdes_re-assembly_contigs.fa_assembly.RAST.CDS.273_mRNA.
- H2O + 2 NAD + UDP-glucose => 2 NADH + 3 H+ + UDPglucuronate in the cytosol. UDP-glucose:NAD+ 6-oxidoreductase (EC 1.1.1.22), no gene assigned.
Subsystem: Pentose and glucuronate interconversions

- HCN + H2S2O3 <=> H+ + Sulfite + Thiocyanate in the cytosol. thiosulfate:cyanide sulfurtranserase (EC 2.8.1.1), encoded by bin27_SPAdes_re-assembly_contigs.fa_assembly.RAST.CDS.1622_mRNA and bin27_SPAdes_re-assembly_contigs.fa_assembly.RAST.CDS.1622.
- 3-phosphoadenylylsulfate + trdrd => Adenosine 3-5-bisphosphate + H+ + Sulfite + trdox in the cytosol. adenosine 3',5'-bisphosphate,sulfite:oxidized-thioredoxin oxidoreductase (3'-phosphoadenosine-5'-phosphosulfate -forming) (EC 1.8.4.8), encoded by bin27_SPAdes_re-assembly_contigs.fa_assembly.RAST.CDS.1983 and bin27_SPAdes_re-assembly_contigs.fa_assembly.RAST.CDS.2311.
Subsystem: Sulfur metabolism

- ATP + BIOT => PPi + Biotinyl-5-AMP in the cytosol. Biotin:CoA ligase (AMP-forming) (EC 6.3.4.10, 6.3.4.11, 6.3.4.15, 6.3.4.9, 6.2.1.11), encoded by bin27_SPAdes_re-assembly_contigs.fa_assembly.RAST.CDS.937.
- Biotinyl-5-AMP + Apo-[carboxylase] <=> AMP + H+ + Holo-[carboxylase] in the cytosol. Biotinyl-5'-AMP:apo-[carboxylase] ligase (AMP-forming) (EC 6.3.4.11, 6.3.4.15, 6.3.4.10, 6.3.4.9), encoded by bin27_SPAdes_re-assembly_contigs.fa_assembly.RAST.CDS.937.
Subsystem: Biotin metabolism

- O2 + H2O2 => 2 H+ + 2 O2- in the cytosol. Superoxide:superoxide oxidoreductase (EC 1.15.1.1), encoded by bin27_SPAdes_re-assembly_contigs.fa_assembly.RAST.CDS.678 and bin27_SPAdes_re-assembly_contigs.fa_assembly.RAST.CDS.678_mRNA.
Subsystem: superoxide radicals degradation

- L-Lysine <=> L-beta-Lysine in the cytosol. L-Lysine 2,3-aminomutase (EC 5.4.3.2), encoded by bin27_SPAdes_re-assembly_contigs.fa_assembly.RAST.CDS.58 and bin27_SPAdes_re-assembly_contigs.fa_assembly.RAST.CDS.58_mRNA.
- 2-Oxo-6-aminocaproate => H2O + H+ + delta1-Piperideine-2-carboxylate in the cytosol. 6-Amino-2-oxohexanoate cyclation, no gene assigned.
Subsystem: Lysine degradation

- NADH [cytosol] + 4.5 H+ [cytosol] + Ubiquinone-8 [cytosol] => NAD [cytosol] + 3.5 H+ [extracellular space] + Ubiquinol-8 [cytosol]. NADH dehydrogenase (ubiquinone-8 & 3.5 protons) (EC 1.6.5.3), encoded by bin27_SPAdes_re-assembly_contigs.fa_assembly.RAST.CDS.14 and bin27_SPAdes_re-assembly_contigs.fa_assembly.RAST.CDS.14_mRNA and bin27_SPAdes_re-assembly_contigs.fa_assembly.RAST.CDS.15 and bin27_SPAdes_re-assembly_contigs.fa_assembly.RAST.CDS.15_mRNA.
Subsystem: Oxidoreduction of electron transfer metabolites

- Isopentenyldiphosphate + Farnesyldiphosphate => PPi + H+ + trans,trans,cis-Geranylgeranyl diphosphate in the cytosol. Farnesyl diphosphate:Isopentenyl diphosphate farnesyl cistransferase (EC 2.5.1.-), encoded by bin27_SPAdes_re-assembly_contigs.fa_assembly.RAST.CDS.2060 and bin27_SPAdes_re-assembly_contigs.fa_assembly.RAST.CDS.2060_mRNA.
Subsystem: rubber biosynthesis

- H2O + CO2 + D-Ribulose 1,5-bisphosphate <=> 2 H+ + 2 3-Phosphoglycerate in the cytosol. 3-phospho-D-glycerate carboxy-lyase (dimerizing; D-ribulose-1,5-bisphosphate-forming) (EC 4.1.1.39), encoded by (bin27_SPAdes_re-assembly_contigs.fa_assembly.RAST.CDS.31 and bin27_SPAdes_re-assembly_contigs.fa_assembly.RAST.CDS.31_mRNA) or (bin27_SPAdes_re-assembly_contigs.fa_assembly.RAST.CDS.396_mRNA and bin27_SPAdes_re-assembly_contigs.fa_assembly.RAST.CDS.396).
- D-fructose-6-phosphate + Glyceraldehyde3-phosphate => D-Xylulose5-phosphate + D-Erythrose4-phosphate in the cytosol. D-Fructose 6-phosphate:D-glyceraldehyde-3-phosphate glycolaldehyde transferase (EC 2.2.1.1), no gene assigned.
Subsystem: Carbon fixation in photosynthetic organisms

- L-Phenylalanine + H+ => CO2 + Phenethylamine in the cytosol. L-phenylalanine carboxy-lyase (phenylethylamine-forming) (EC 4.1.1.28, 4.1.1.53), encoded by bin27_SPAdes_re-assembly_contigs.fa_assembly.RAST.CDS.1082.
- 2-Oxoglutarate + L-Phenylalanine <=> L-Glutamate + Phenylpyruvate in the cytosol. L-Phenylalanine:2-oxoglutarate aminotransferase (EC 2.6.1.5, 2.6.1.58, 2.6.1.9, 2.6.1.57, 2.6.1.1), encoded by (bin27_SPAdes_re-assembly_contigs.fa_assembly.RAST.CDS.3195_mRNA and bin27_SPAdes_re-assembly_contigs.fa_assembly.RAST.CDS.548_mRNA and bin27_SPAdes_re-assembly_contigs.fa_assembly.RAST.CDS.57 and bin27_SPAdes_re-assembly_contigs.fa_assembly.RAST.CDS.108 and bin27_SPAdes_re-assembly_contigs.fa_assembly.RAST.CDS.3180_mRNA and bin27_SPAdes_re-assembly_contigs.fa_assembly.RAST.CDS.2610 and bin27_SPAdes_re-assembly_contigs.fa_assembly.RAST.CDS.3195 and bin27_SPAdes_re-assembly_contigs.fa_assembly.RAST.CDS.3180 and bin27_SPAdes_re-assembly_contigs.fa_assembly.RAST.CDS.2610_mRNA and bin27_SPAdes_re-assembly_contigs.fa_assembly.RAST.CDS.57_mRNA and bin27_SPAdes_re-assembly_contigs.fa_assembly.RAST.CDS.548) or bin27_SPAdes_re-assembly_contigs.fa_assembly.RAST.CDS.108 or (bin27_SPAdes_re-assembly_contigs.fa_assembly.RAST.CDS.175_mRNA and bin27_SPAdes_re-assembly_contigs.fa_assembly.RAST.CDS.175).
Subsystem: Phenylalanine metabolism

- ATP + CoA + hexadecenoate => PPi + AMP + Hexadecenoyl-CoA in the cytosol. fatty-acid--CoA ligase (hexadecenoate), peroxisomal, encoded by bin27_SPAdes_re-assembly_contigs.fa_assembly.RAST.CDS.611 and bin27_SPAdes_re-assembly_contigs.fa_assembly.RAST.CDS.611_mRNA.
- ATP + CoA + octadecenoate => PPi + AMP + Octadecenoyl-CoA in the cytosol. fatty-acid--CoA ligase (octadecenoate), encoded by bin27_SPAdes_re-assembly_contigs.fa_assembly.RAST.CDS.611 and bin27_SPAdes_re-assembly_contigs.fa_assembly.RAST.CDS.611_mRNA.
Subsystem: Fatty acid activation

- H2O [cytosol] + ATP [cytosol] + Molybdate [extracellular space] => ADP [cytosol] + Phosphate [cytosol] + H+ [cytosol] + Molybdate [cytosol]. ATP phosphohydrolase (molybdate-importing) (EC 3.6.3.29), encoded by bin27_SPAdes_re-assembly_contigs.fa_assembly.RAST.CDS.1485 and bin27_SPAdes_re-assembly_contigs.fa_assembly.RAST.CDS.1485_mRNA.
- H+ + Molybdate + 5'-O-{[({[(5aR,8R,9aR)-2-amino-4-oxo-6-sulfanyl-7-sulfido-3,5,5a,8,9a,10-hexahydro-4H-pyrano[3,2-g]pteridin-8-yl]methoxy}phosphinato)oxy]phosphinato}adenosine => H2O + AMP + Mo-molybdopterin in the cytosol. adenylyl-molybdopterin:molybdate molybdate transferase (AMP-forming) (EC 2.10.1.1), encoded by bin27_SPAdes_re-assembly_contigs.fa_assembly.RAST.CDS.1101_mRNA and bin27_SPAdes_re-assembly_contigs.fa_assembly.RAST.CDS.1447 and bin27_SPAdes_re-assembly_contigs.fa_assembly.RAST.CDS.1447_mRNA and bin27_SPAdes_re-assembly_contigs.fa_assembly.RAST.CDS.1101.
Subsystem: molybdenum cofactor biosynthesis

- S-Adenosyl-L-methionine + UroporphyrinogenIII <=> S-Adenosyl-homocysteine + H+ + Precorrin 1 in the cytosol. S-adenosyl-L-methionine:uroporphyrinogen-III C-methyltransferase (EC 2.1.1.107), encoded by bin27_SPAdes_re-assembly_contigs.fa_assembly.RAST.CDS.568.
- S-Adenosyl-L-methionine + Precorrin 1 <=> S-Adenosyl-homocysteine + Precorrin 2 in the cytosol. S-adenosyl-L-methionine:precorrin-1 C-methyltransferase (EC 2.1.1.107), encoded by bin27_SPAdes_re-assembly_contigs.fa_assembly.RAST.CDS.568.
Subsystem: adenosylcobalamin biosynthesis II (aerobic)

- CoA + Propionyladenylate => AMP + H+ + Propionyl-CoA in the cytosol. Propionyladenylate:CoA propionyltransferase (EC 6.2.1.17, 6.2.1.1), encoded by bin27_SPAdes_re-assembly_contigs.fa_assembly.RAST.CDS.1519_mRNA and bin27_SPAdes_re-assembly_contigs.fa_assembly.RAST.CDS.1600_mRNA and bin27_SPAdes_re-assembly_contigs.fa_assembly.RAST.CDS.1598 and bin27_SPAdes_re-assembly_contigs.fa_assembly.RAST.CDS.1416 and bin27_SPAdes_re-assembly_contigs.fa_assembly.RAST.CDS.555_mRNA and bin27_SPAdes_re-assembly_contigs.fa_assembly.RAST.CDS.1598_mRNA and bin27_SPAdes_re-assembly_contigs.fa_assembly.RAST.CDS.1600 and bin27_SPAdes_re-assembly_contigs.fa_assembly.RAST.CDS.1602_mRNA and bin27_SPAdes_re-assembly_contigs.fa_assembly.RAST.CDS.1599_mRNA and bin27_SPAdes_re-assembly_contigs.fa_assembly.RAST.CDS.1416_mRNA and bin27_SPAdes_re-assembly_contigs.fa_assembly.RAST.CDS.1519 and bin27_SPAdes_re-assembly_contigs.fa_assembly.RAST.CDS.1599 and bin27_SPAdes_re-assembly_contigs.fa_assembly.RAST.CDS.555 and bin27_SPAdes_re-assembly_contigs.fa_assembly.RAST.CDS.1602.
- CoA + 2-Oxobutyrate + 2 Oxidizedferredoxin => CO2 + H+ + Propionyl-CoA + 2 Reducedferredoxin in the cytosol. 2-oxobutanoate:ferredoxin 2-oxidoreductase (CoA-propanoylating) (EC 1.2.7.2, 1.2.7.1), encoded by bin27_SPAdes_re-assembly_contigs.fa_assembly.RAST.CDS.2013_mRNA and bin27_SPAdes_re-assembly_contigs.fa_assembly.RAST.CDS.2013 and bin27_SPAdes_re-assembly_contigs.fa_assembly.RAST.CDS.2014 and bin27_SPAdes_re-assembly_contigs.fa_assembly.RAST.CDS.2016_mRNA and bin27_SPAdes_re-assembly_contigs.fa_assembly.RAST.CDS.2014_mRNA and bin27_SPAdes_re-assembly_contigs.fa_assembly.RAST.CDS.2016 and bin27_SPAdes_re-assembly_contigs.fa_assembly.RAST.CDS.2015 and bin27_SPAdes_re-assembly_contigs.fa_assembly.RAST.CDS.2015_mRNA.
Subsystem: Propanoate metabolism

- ATP + CoA + Acetoacetate => PPi + AMP + H+ + Acetoacetyl-CoA in the cytosol. Acetoacetate:CoA ligase (AMP-forming) (EC 6.2.1.16), encoded by bin27_SPAdes_re-assembly_contigs.fa_assembly.RAST.CDS.611 and bin27_SPAdes_re-assembly_contigs.fa_assembly.RAST.CDS.611_mRNA.
- H+ + (2S)-2-hydroxy-2-methyl-3-oxobutanoate => CO2 + (-)-acetoin in the cytosol. (S)-2-Hydroxy-2-methyl-3-oxobutanoate carboxy-lyase (EC 4.1.1.5), encoded by bin27_SPAdes_re-assembly_contigs.fa_assembly.RAST.CDS.2649_mRNA and bin27_SPAdes_re-assembly_contigs.fa_assembly.RAST.CDS.2649.
Subsystem: Butanoate metabolism

- NADH + H+ + Ubiquinone-8 => NAD + Ubiquinol-8 in the cytosol. dihydronicotinamide adenine dinucleotide-coenzyme Q reductase (EC 1.6.5.3, 1.6.5.2, 1.6.5.9), encoded by bin27_SPAdes_re-assembly_contigs.fa_assembly.RAST.CDS.941_mRNA and bin27_SPAdes_re-assembly_contigs.fa_assembly.RAST.CDS.941.
Subsystem: aerobic respiration I (cytochrome c)

- H2O + 4-(Phosphonooxy)-threonine => Phosphate + 4-Hydroxy-L-threonine in the cytosol. O-Phospho-4-hydroxy-L-threonine phospho-lyase (adding water) (EC 4.2.3.1), encoded by bin27_SPAdes_re-assembly_contigs.fa_assembly.RAST.CDS.2475 and bin27_SPAdes_re-assembly_contigs.fa_assembly.RAST.CDS.2475_mRNA.
- L-Glutamine + Glyceraldehyde3-phosphate + D-Ribulose5-phosphate => 3 H2O + Phosphate + Pyridoxal phosphate + L-Glutamate + H+ in the cytosol. Pyridoxal 5-phosphate synthase, encoded by bin27_SPAdes_re-assembly_contigs.fa_assembly.RAST.CDS.1225_mRNA and bin27_SPAdes_re-assembly_contigs.fa_assembly.RAST.CDS.1225 and bin27_SPAdes_re-assembly_contigs.fa_assembly.RAST.CDS.1224 and bin27_SPAdes_re-assembly_contigs.fa_assembly.RAST.CDS.1224_mRNA.
Subsystem: Vitamin B6 metabolism

- H2O + CELB => 2 D-Glucose in the cytosol. cellobiose glucohydrolase (EC 3.2.1.74, 3.2.1.21), encoded by bin27_SPAdes_re-assembly_contigs.fa_assembly.RAST.CDS.3191_mRNA and bin27_SPAdes_re-assembly_contigs.fa_assembly.RAST.CDS.3191.
Subsystem: Starch and sucrose metabolism

- UDP-N-acetylglucosamine + Undecaprenylphosphate <=> UMP + Undecaprenyl diphospho N-acetyl-glucosamine in the cytosol. UDP-N-acetyl-D-glucosamine:undecaprenyl-phosphate N-acetyl-D-glucosamine phosphotransferase (EC 2.7.8.33), encoded by bin27_SPAdes_re-assembly_contigs.fa_assembly.RAST.CDS.75_mRNA and bin27_SPAdes_re-assembly_contigs.fa_assembly.RAST.CDS.75.
Subsystem: enterobacterial common antigen biosynthesis

- H+ + 4-Carboxymuconolactone => CO2 + 3-oxoadipate-enol-lactone in the cytosol. 4-Carboxymuconolactone carboxy-lyase (EC 4.1.1.44), encoded by bin27_SPAdes_re-assembly_contigs.fa_assembly.RAST.CDS.378 and bin27_SPAdes_re-assembly_contigs.fa_assembly.RAST.CDS.242 and bin27_SPAdes_re-assembly_contigs.fa_assembly.RAST.CDS.378_mRNA and bin27_SPAdes_re-assembly_contigs.fa_assembly.RAST.CDS.242_mRNA.
Subsystem: Benzoate degradation

- ATP + CoA + ocdca => PPi + AMP + H+ + strcoa in the cytosol. acyl-coenzyme A ligase (EC 6.2.1.3), encoded by bin27_SPAdes_re-assembly_contigs.fa_assembly.RAST.CDS.611 and bin27_SPAdes_re-assembly_contigs.fa_assembly.RAST.CDS.611_mRNA.
- ATP + CoA + Myristic acid => PPi + AMP + H+ + Myristoyl-CoA in the cytosol. acyl-coenzyme A ligase (EC 6.2.1.3), encoded by bin27_SPAdes_re-assembly_contigs.fa_assembly.RAST.CDS.611 and bin27_SPAdes_re-assembly_contigs.fa_assembly.RAST.CDS.611_mRNA.
Subsystem: long-chain fatty acid activation

- Phosphate + AMP <=> Adenine + Ribose 1,5-bisphosphate in the cytosol. RXN-8800, encoded by bin27_SPAdes_re-assembly_contigs.fa_assembly.RAST.CDS.1218 and bin27_SPAdes_re-assembly_contigs.fa_assembly.RAST.CDS.1218_mRNA.
- Ribose 1,5-bisphosphate <=> 2 H+ + D-Ribulose 1,5-bisphosphate in the cytosol. ribose 1,5-bisphosphate isomerase (EC 5.3.1.29), encoded by bin27_SPAdes_re-assembly_contigs.fa_assembly.RAST.CDS.856.
Subsystem: nucleoside and nucleotide degradation (archaea)

- AMP + Triphosphate <=> ADP + PPi in the cytosol. adenylate kinase (Inorganic triphosphate), encoded by bin27_SPAdes_re-assembly_contigs.fa_assembly.RAST.CDS.1352_mRNA and bin27_SPAdes_re-assembly_contigs.fa_assembly.RAST.CDS.1352.
Subsystem: Nucleotide Metabolism

- H2O + 4-Nitrophenyl phosphate => Phosphate + PNP in the cytosol. 4-Nitrophenyl phosphate phosphohydrolase (EC 3.1.3.2, 3.1.3.41, 3.1.3.1), encoded by bin27_SPAdes_re-assembly_contigs.fa_assembly.RAST.CDS.2217 and bin27_SPAdes_re-assembly_contigs.fa_assembly.RAST.CDS.1232_mRNA and bin27_SPAdes_re-assembly_contigs.fa_assembly.RAST.CDS.1232 and bin27_SPAdes_re-assembly_contigs.fa_assembly.RAST.CDS.2217_mRNA.
Subsystem: Aminobenzoate degradation

- H2O2 + trdrd => 2 H2O + trdox in the cytosol. hydrogen peroxide reductase (thioredoxin) (EC 1.11.1.-), encoded by (bin27_SPAdes_re-assembly_contigs.fa_assembly.RAST.CDS.679 and bin27_SPAdes_re-assembly_contigs.fa_assembly.RAST.CDS.679_mRNA) or (bin27_SPAdes_re-assembly_contigs.fa_assembly.RAST.CDS.438 and bin27_SPAdes_re-assembly_contigs.fa_assembly.RAST.CDS.438_mRNA).
Subsystem: Cofactor and Prosthetic Group Metabolism

- D-mannose-6-phosphate <=> D-Mannose1-phosphate in the cytosol. D-Mannose 6-phosphate 1,6-phosphomutase (EC 5.4.2.8), encoded by bin27_SPAdes_re-assembly_contigs.fa_assembly.RAST.CDS.2993 and bin27_SPAdes_re-assembly_contigs.fa_assembly.RAST.CDS.1435.
Subsystem: Fructose and mannose metabolism

- Glyceraldehyde3-phosphate => Phosphate + enolaldehyde in the cytosol. RXN-8075, encoded by bin27_SPAdes_re-assembly_contigs.fa_assembly.RAST.CDS.2280 and bin27_SPAdes_re-assembly_contigs.fa_assembly.RAST.CDS.2280_mRNA.
Subsystem: lactate biosynthesis (archaea)

- NADPH + H+ + 3-Ketopimeloyl-ACP-methyl-esters <=> NADP + 3-hydroxypimeloyl-ACP-methyl-esters in the cytosol. 3-oxo-pimeloyl-[acp] methyl ester reductase (EC 1.1.1.100), encoded by bin27_SPAdes_re-assembly_contigs.fa_assembly.RAST.CDS.1207 and bin27_SPAdes_re-assembly_contigs.fa_assembly.RAST.CDS.1207_mRNA.
Subsystem: biotin biosynthesis I

- ATP + C-terminal Gly-Gly residue => PPi + Adenylated-ThiS-Proteins in the cytosol. ATP:[ThiS] adenylyltransferase (EC 2.7.7.73), encoded by bin27_SPAdes_re-assembly_contigs.fa_assembly.RAST.CDS.1293 and bin27_SPAdes_re-assembly_contigs.fa_assembly.RAST.CDS.1293_mRNA.
Subsystem: thiazole biosynthesis II (aerobic bacteria)

- Acetyl-CoA + Corrinoid-Fe-S-proteins [c0] <=> CoA + CO + CH3-Co(III)FeSP in the cytosol. acetyl-CoA:corrinoid protein O-acetyltransferase (EC 2.3.1.169), encoded by bin27_SPAdes_re-assembly_contigs.fa_assembly.RAST.CDS.486_mRNA and bin27_SPAdes_re-assembly_contigs.fa_assembly.RAST.CDS.486.
- H2O + CO + 2 Oxidizedferredoxin <=> CO2 + 3 H+ + 2 Reducedferredoxin in the cytosol. [c0] (EC 1.2.7.4), encoded by bin27_SPAdes_re-assembly_contigs.fa_assembly.RAST.CDS.485 and bin27_SPAdes_re-assembly_contigs.fa_assembly.RAST.CDS.1419 and bin27_SPAdes_re-assembly_contigs.fa_assembly.RAST.CDS.484.
Subsystem: reductive acetyl coenzyme A pathway I (homoacetogenic bacteria)

- H2O + Formyl-methanofurans + 2 Oxidizedferredoxin <=> CO2 + H+ + Methanofurans + 2 Reducedferredoxin in the cytosol. [c0] (EC 1.2.7.12), encoded by bin27_SPAdes_re-assembly_contigs.fa_assembly.RAST.CDS.1298 and bin27_SPAdes_re-assembly_contigs.fa_assembly.RAST.CDS.1299 and bin27_SPAdes_re-assembly_contigs.fa_assembly.RAST.CDS.301 and bin27_SPAdes_re-assembly_contigs.fa_assembly.RAST.CDS.301_mRNA and bin27_SPAdes_re-assembly_contigs.fa_assembly.RAST.CDS.1296_mRNA and bin27_SPAdes_re-assembly_contigs.fa_assembly.RAST.CDS.1299_mRNA and bin27_SPAdes_re-assembly_contigs.fa_assembly.RAST.CDS.1298_mRNA and bin27_SPAdes_re-assembly_contigs.fa_assembly.RAST.CDS.1296.
- H+ + H4MPT + Formyl-methanofurans => 5-Formyl-H4MPT + Methanofurans in the cytosol. formylmethanofuran-tetrahydromethanopterin formyltransferase (EC 2.3.1.101), encoded by bin27_SPAdes_re-assembly_contigs.fa_assembly.RAST.CDS.2018_mRNA and bin27_SPAdes_re-assembly_contigs.fa_assembly.RAST.CDS.2018.
Subsystem: methanogenesis from H2 and CO2

- 1-[4-({(1R)-1-[(6S,7S)-2-amino-5,7-dimethyl-4-oxo-3,4,5,6,7,8-hexahydropteridin-6-yl]ethyl}amino)phenyl]-5-O-[5-O-({[(2S)-4-carboxylato-1-{[(1S)-1,3-dicarboxylatopropyl]amino}-1-oxobutan-2-yl]oxy}phosphinato)-alpha-DD-ribofuranosyl]-1-deoxy-D-ribitol + Corrinoid-Fe-S-proteins [c0] => tetrahydrosarcinapterin + CH3-Co(III)FeSP in the cytosol. 5-methyltetrahydrosarcinapterin:corrinoid/iron-sulfur protein Co-methyltransferase (EC 2.1.1.245), encoded by (bin27_SPAdes_re-assembly_contigs.fa_assembly.RAST.CDS.490_mRNA and bin27_SPAdes_re-assembly_contigs.fa_assembly.RAST.CDS.490) or (bin27_SPAdes_re-assembly_contigs.fa_assembly.RAST.CDS.491 and bin27_SPAdes_re-assembly_contigs.fa_assembly.RAST.CDS.491_mRNA).
Subsystem: methanogenesis from acetate

- H2O + H+ + 5-Methylthioadenosine <=> NH3 + 5'-Deoxy-5'-methylthioinosine in the cytosol. S-methyl-5'-thioadenosine amidohydrolase (EC 3.5.4.31), encoded by bin27_SPAdes_re-assembly_contigs.fa_assembly.RAST.CDS.2864 or bin27_SPAdes_re-assembly_contigs.fa_assembly.RAST.CDS.2864.
Subsystem: S-methyl-5'-thioadenosine degradation III

- S-Adenosyl-L-methionine + L-Tyrosine + 4--1-D-Ribitylamino-5-aminouracil => L-Methionine + H+ + 5'-Deoxyadenosine + Iminoglycine + 1-({5-amino-5-[(4-hydroxyphenyl)methyl]-2,6-dioxo-1,2,5,6-tetrahydropyrimidin-4-yl}amino)-1-deoxy-D-ribitol in the cytosol. [c0] (EC 2.5.1.147), encoded by bin27_SPAdes_re-assembly_contigs.fa_assembly.RAST.CDS.3220 and bin27_SPAdes_re-assembly_contigs.fa_assembly.RAST.CDS.1664_mRNA and bin27_SPAdes_re-assembly_contigs.fa_assembly.RAST.CDS.3220_mRNA and bin27_SPAdes_re-assembly_contigs.fa_assembly.RAST.CDS.1664.
- S-Adenosyl-L-methionine + 1-({5-amino-5-[(4-hydroxyphenyl)methyl]-2,6-dioxo-1,2,5,6-tetrahydropyrimidin-4-yl}amino)-1-deoxy-D-ribitol => NH3 + L-Methionine + H+ + 5'-Deoxyadenosine + 7,8-didemethyl-8-hydroxy-5-deazariboflavin in the cytosol. [c0] (EC 4.3.1.32), encoded by bin27_SPAdes_re-assembly_contigs.fa_assembly.RAST.CDS.3220 and bin27_SPAdes_re-assembly_contigs.fa_assembly.RAST.CDS.1664_mRNA and bin27_SPAdes_re-assembly_contigs.fa_assembly.RAST.CDS.3220_mRNA and bin27_SPAdes_re-assembly_contigs.fa_assembly.RAST.CDS.1664.
Subsystem: factor 420 biosynthesis

- NADP + (2R)-2,3-dihydroxy-3-methylbutanoate <=> NADPH + H+ + (2S)-2-hydroxy-2-methyl-3-oxobutanoate in the cytosol. (R)-2,3-Dihydroxy-3-methylbutanoate:NADP+ oxidoreductase (isomerizing) (EC 1.1.1.86), encoded by bin27_SPAdes_re-assembly_contigs.fa_assembly.RAST.CDS.1393 and bin27_SPAdes_re-assembly_contigs.fa_assembly.RAST.CDS.1393_mRNA.
Subsystem: superpathway of branched chain amino acid biosynthesis

- H+ + Dihydromethanophenazine + Oxidized-Factor-F420 => Methanophenazine + Reduced-Factor-F420 in the cytosol. RXN-8106 (EC 1.5.98.3), encoded by bin27_SPAdes_re-assembly_contigs.fa_assembly.RAST.CDS.16_mRNA and bin27_SPAdes_re-assembly_contigs.fa_assembly.RAST.CDS.7 and bin27_SPAdes_re-assembly_contigs.fa_assembly.RAST.CDS.9_mRNA and bin27_SPAdes_re-assembly_contigs.fa_assembly.RAST.CDS.11 and bin27_SPAdes_re-assembly_contigs.fa_assembly.RAST.CDS.13_mRNA and bin27_SPAdes_re-assembly_contigs.fa_assembly.RAST.CDS.10_mRNA and bin27_SPAdes_re-assembly_contigs.fa_assembly.RAST.CDS.9 and bin27_SPAdes_re-assembly_contigs.fa_assembly.RAST.CDS.11_mRNA and bin27_SPAdes_re-assembly_contigs.fa_assembly.RAST.CDS.7_mRNA and bin27_SPAdes_re-assembly_contigs.fa_assembly.RAST.CDS.13 and bin27_SPAdes_re-assembly_contigs.fa_assembly.RAST.CDS.6 and bin27_SPAdes_re-assembly_contigs.fa_assembly.RAST.CDS.16 and bin27_SPAdes_re-assembly_contigs.fa_assembly.RAST.CDS.8 and bin27_SPAdes_re-assembly_contigs.fa_assembly.RAST.CDS.6_mRNA and bin27_SPAdes_re-assembly_contigs.fa_assembly.RAST.CDS.10.
Subsystem: coenzyme B/coenzyme M regeneration I (methanophenazine-dependent)

- ADP [cytosol] + Phosphate [cytosol] + 4 H+ [extracellular space] <=> H2O [cytosol] + ATP [cytosol] + 3 H+ [cytosol]. F(1)-ATPase (EC 3.6.3.14, 7.1.2.2), encoded by (bin27_SPAdes_re-assembly_contigs.fa_assembly.RAST.CDS.401 and bin27_SPAdes_re-assembly_contigs.fa_assembly.RAST.CDS.401_mRNA) or (bin27_SPAdes_re-assembly_contigs.fa_assembly.RAST.CDS.399 and bin27_SPAdes_re-assembly_contigs.fa_assembly.RAST.CDS.399_mRNA) or (bin27_SPAdes_re-assembly_contigs.fa_assembly.RAST.CDS.398 and bin27_SPAdes_re-assembly_contigs.fa_assembly.RAST.CDS.398_mRNA) or (bin27_SPAdes_re-assembly_contigs.fa_assembly.RAST.CDS.400_mRNA and bin27_SPAdes_re-assembly_contigs.fa_assembly.RAST.CDS.400) or (bin27_SPAdes_re-assembly_contigs.fa_assembly.RAST.CDS.403 and bin27_SPAdes_re-assembly_contigs.fa_assembly.RAST.CDS.403_mRNA) or (bin27_SPAdes_re-assembly_contigs.fa_assembly.RAST.CDS.402_mRNA and bin27_SPAdes_re-assembly_contigs.fa_assembly.RAST.CDS.402) or (bin27_SPAdes_re-assembly_contigs.fa_assembly.RAST.CDS.404_mRNA and bin27_SPAdes_re-assembly_contigs.fa_assembly.RAST.CDS.3207_mRNA and bin27_SPAdes_re-assembly_contigs.fa_assembly.RAST.CDS.3207 and bin27_SPAdes_re-assembly_contigs.fa_assembly.RAST.CDS.404) or (bin27_SPAdes_re-assembly_contigs.fa_assembly.RAST.CDS.405 and bin27_SPAdes_re-assembly_contigs.fa_assembly.RAST.CDS.405_mRNA and bin27_SPAdes_re-assembly_contigs.fa_assembly.RAST.CDS.3208 and bin27_SPAdes_re-assembly_contigs.fa_assembly.RAST.CDS.3208_mRNA).
Subsystem: ATP biosynthesis

- 2 H+ + 4-Amino-2-methyl-5-diphosphomethylpyrimidine + (2R,5Z)-4-methyl-5-[2-(phosphonatooxy)ethylidene]-2,5-dihydro-1,3-thiazole-2-carboxylate => CO2 + PPi + Thiamine phosphate in the cytosol. thiamin phosphate synthase (EC 2.5.1.3), encoded by bin27_SPAdes_re-assembly_contigs.fa_assembly.RAST.CDS.617 and bin27_SPAdes_re-assembly_contigs.fa_assembly.RAST.CDS.617_mRNA.
Subsystem: thiamine diphosphate biosynthesis I (E. coli)

- H2O + GTP => PPi + Formate + 2 H+ + (4R)-4-[(S)-(2-amino-4-oxo-3,4,7,8-tetrahydropteridin-6-yl)(hydroxy)methyl]-1,3,2-dioxaphospholan-2-olate 2-oxide in the cytosol. GTP cyclohydrolase IV (EC 3.5.4.39), encoded by bin27_SPAdes_re-assembly_contigs.fa_assembly.RAST.CDS.2057_mRNA and bin27_SPAdes_re-assembly_contigs.fa_assembly.RAST.CDS.2057.
Subsystem: 6-hydroxymethyl-dihydropterin diphosphate biosynthesis II (Methanocaldococcus)

- FMNH2 + DMAP <=> Phosphate + 3,3,4,5-tetramethyl-7-[(2S,3S,4R)-2,3,4-trihydroxy-5-(phosphonatooxy)pentyl]-2,3-dihydro-1H,7H-naphtho[1,8-fg]pteridine-9,11(8H,10H)-dione in the cytosol. [c0] (EC 2.5.1.129), encoded by bin27_SPAdes_re-assembly_contigs.fa_assembly.RAST.CDS.3 and bin27_SPAdes_re-assembly_contigs.fa_assembly.RAST.CDS.3_mRNA.
Subsystem: prenylated FMNH2 biosynthesis

- NADP + Red-Thioredoxin <=> NADPH + H+ + Ox-Thioredoxin in the cytosol. NADPH-thioredoxin reductase (EC 1.8.1.9), encoded by bin27_SPAdes_re-assembly_contigs.fa_assembly.RAST.CDS.1899 and bin27_SPAdes_re-assembly_contigs.fa_assembly.RAST.CDS.1899_mRNA.
Subsystem: thioredoxin pathway

- C15812 + Adenylated-ThiS-Proteins + 2 Reducedferredoxin => AMP + Sulfur-Carrier-Proteins-ThiI + C-terminal Gly-NH-CH(2)-C(O)SH residue + 2 Oxidizedferredoxin in the cytosol. [c0], encoded by bin27_SPAdes_re-assembly_contigs.fa_assembly.RAST.CDS.1982_mRNA and bin27_SPAdes_re-assembly_contigs.fa_assembly.RAST.CDS.1982.
Subsystem: thiazole biosynthesis I (facultative anaerobic bacteria)

- Phosphate + Maltotetraose <=> Glucose-1-phosphate + Amylotriose in the cytosol. maltodextrin phosphorylase (EC 2.4.1.1), encoded by bin27_SPAdes_re-assembly_contigs.fa_assembly.RAST.CDS.3001 and bin27_SPAdes_re-assembly_contigs.fa_assembly.RAST.CDS.1024 and bin27_SPAdes_re-assembly_contigs.fa_assembly.RAST.CDS.3001_mRNA and bin27_SPAdes_re-assembly_contigs.fa_assembly.RAST.CDS.1024_mRNA.
Subsystem: glycogen degradation I

- L-Cysteine + Sulfur-Carrier-Proteins-ThiI => L-Alanine + C15812 in the cytosol. cysteine:[ThiI sulfur-carrier protein]-L-cysteine sulfurtransferase desulfurase, encoded by bin27_SPAdes_re-assembly_contigs.fa_assembly.RAST.CDS.371 and bin27_SPAdes_re-assembly_contigs.fa_assembly.RAST.CDS.138 and bin27_SPAdes_re-assembly_contigs.fa_assembly.RAST.CDS.371_mRNA.
Subsystem: thiazole component of thiamine diphosphate biosynthesis I

- Inositol 3-phosphate + 5'-O-[({[(2S)-2,3-bis{[(3R,7R,11R)-3,7,11,15-tetramethylhexadecyl]oxy}propoxy]phosphinato}oxy)phosphinato]cytidine => CMP + H+ + (2S)-2,3-bis{[(3R,7R,11R)-3,7,11,15-tetramethylhexadecyl]oxy}propyl (1S,2R,3S,4S,5R,6R)-2,3,4,6-tetrahydroxy-5-(phosphonatooxy)cyclohexyl phosphate in the cytosol. [c0] (EC 2.7.8.39), encoded by bin27_SPAdes_re-assembly_contigs.fa_assembly.RAST.CDS.549.
- H2O + (2S)-2,3-bis{[(3R,7R,11R)-3,7,11,15-tetramethylhexadecyl]oxy}propyl (1S,2R,3S,4S,5R,6R)-2,3,4,6-tetrahydroxy-5-(phosphonatooxy)cyclohexyl phosphate => Phosphate + 2,3-O-diphytanyl-sn-glycero-1-phospho-myo-inositol in the cytosol. [c0], encoded by bin27_SPAdes_re-assembly_contigs.fa_assembly.RAST.CDS.549.
Subsystem: archaetidylinositol biosynthesis

- H2O + ATP + H+ => NH3 + ITP in the cytosol. ATP aminohydrolase (EC 3.5.4.18), no gene assigned.
Subsystem: Nucleotide Salvage Pathway

- H+ + L-2-Amino-acetoacetate => CO2 + Aminoacetone in the cytosol. L-2-amino-3-oxobutanoate decarboxylation (spontaneous), no gene assigned.
Subsystem: aminopropanol phosphate biosynthesis II

- H2O2 + 2-Oxo-6-aminocaproate => H2O + CO2 + 5-Aminopentanoate in the cytosol. RXN-8243, no gene assigned.
Subsystem: L-lysine degradation VII

- L-Cysteine + Sulfoacetaldehyde => 2-(sulfomethyl)thiazolidine-4-carboxylic acid + H2O in the cytosol. sulfomethyl thiazolidine synthase, no gene assigned.
- sulfoethylcysteine + H2O => NH3 + Pyruvate + CoM in the cytosol. coenzyme M synthase, no gene assigned.
Subsystem: coenzyme M biosynthesis I

- CoA [extracellular space] => CoA [cytosol]. CoA transporter, no gene assigned.
Subsystem: Transport, Nuclear

- NADH + 2 fe3 => NAD + H+ + 2 Fe2+ in the cytosol. Fe2+:NAD+ oxidoreductase (EC 1.16.1.7), no gene assigned.
Subsystem: iron reduction and absorption

- 2 Acetyl-CoA => CoA + Acetoacetyl-CoA in the cytosol. Acetyl-CoA:acetyl-CoA C-acetyltransferase (EC 2.3.1.9), no gene assigned.
Subsystem: Fatty Acid Degradation

- NADH + H+ + 2-(sulfomethyl)thiazolidine-4-carboxylic acid => NAD + sulfoethylcysteine in the cytosol. sulfoethylcysteine synthase, no gene assigned.
Subsystem: Coenzyme M Biosynthesis

- 7-oxoheptanoic acid + NADH + H+ + L-Cysteine => 7-mercaptoheptanoic acid + NAD + L-Serine in the cytosol. 7-mercaptoheptanoate synthase, no gene assigned.
Subsystem: Coenzyme B Biosynthesis

- H2O + Adenosine 3-5-bisphosphate => Phosphate + AMP in the cytosol. Adenosine 3',5'-bisphosphate 3'-phosphohydrolase (EC 3.1.3.7), no gene assigned.
Subsystem: Cysteine Metabolism

- H2O + GSH => L-Glutamate + Cys-Gly in the cytosol. glutathione gamma-glutamylaminopeptidase (EC 3.4.19.13, 2.3.2.2), no gene assigned.
- H2O + Cys-Gly => Glycine + L-Cysteine in the cytosol. L-cysteinylglycine dipeptidase (EC 3.4.11.23, 3.4.13.18, 3.4.13.-, 3.4.11.1, 3.4.11.2), no gene assigned.
Subsystem: Glutathione metabolism